One subsystem of AGORA 1.03 Sphingomonas paucimobilis HER1398, a genome-scale metabolic model of Sphingomonas paucimobilis HER1398: 25 reactions and 18 genes.

- ATP + Bicarbonate + pyruvate => ADP + H+ + Oxaloacetate + phosphate in the cytosol. pyruvate carboxylase (EC 6.4.1.1), encoded by g.210585.CDS.2224.
- Acetyl-CoA + H2O + Oxaloacetate => Citrate + CoA + H+ in the cytosol. citrate synthase (EC 2.3.3.1, 2.3.3.16, 2.3.3.3), no gene assigned.
- Citrate <=> Isocitrate in the cytosol. Aconitase (EC 4.2.1.3), encoded by unknown genes and g.210585.CDS.3713 and g.210585.CDS.3500 and unknown gene.
- cis-Aconitate + H2O <=> Isocitrate in the cytosol. aconitase (half-reaction B, Isocitrate hydro-lyase) (EC 4.2.1.3), encoded by g.210585.CDS.3500 or (unknown gene and g.210585.CDS.3713).
- Isocitrate + NADP+ => 2-Oxoglutarate + CO2 + NADPH in the cytosol. Isocitrate Dehydrogenase (NADP), no gene assigned.
- 2-Oxoglutarate + H+ + Thiamine diphosphate => 3-Carboxy-1-hydroxypropyl-ThPP + CO2 in the cytosol. 2-oxoglutarate dehydrogenase, encoded by g.210585.CDS.1683.
- 3-Carboxy-1-hydroxypropyl-ThPP + lipoamide <=> S-Succinyldihydrolipoamide + Thiamine diphosphate in the cytosol. 3-Carboxy-1-hydroxypropyl-ThPP:lipoamide, encoded by g.210585.CDS.1683.
- Citrate <=> cis-Aconitate + H2O in the cytosol. aconitase (half-reaction A, Citrate hydro-lyase) (EC 4.2.1.3), encoded by g.210585.CDS.3500 or (unknown gene and g.210585.CDS.3713).
- Citrate => acetate + Oxaloacetate in the cytosol. Citrate Lyase (EC 4.1.3.6), no gene assigned.
- (S)-malate(2-) + NAD+ <=> H+ + NADH + Oxaloacetate in the cytosol. Malate Dehydrogenase (EC 1.1.1.299, 1.1.1.37), encoded by g.210585.CDS.506 or g.210585.CDS.506.
- ITP(3-) + Oxaloacetate => CO2 + IDP(3-) + Phosphoenolpyruvate in the cytosol. ITP oxaloacetate carboxy lyase adding ITP phosphoenolpyruvate forming, irreversible, encoded by g.210585.CDS.756.
- Citrate + CoA + H+ <=> Acetyl-CoA + H2O + Oxaloacetate in the cytosol. Oxaloacetate synthase, reversible, encoded by g.210585.CDS.3303 or g.210585.CDS.3581.
- ATP + Oxaloacetate => ADP + CO2 + Phosphoenolpyruvate in the cytosol. phosphoenolpyruvate carboxykinase (EC 4.1.1.49), encoded by g.210585.CDS.3184.
- FADH2 + Ubiquinone-8 <=> FAD + Ubiquinol-8 in the cytosol. succinate dehyrdogenase, encoded by (g.210585.CDS.1079 or g.210585.CDS.4103) and (g.210585.CDS.4273 or g.210585.CDS.1213).
- Fumarate + Menaquinol 8 => Menaquinone 8 + Succinate in the cytosol. fumarate reductase, encoded by (g.210585.CDS.4273 or g.210585.CDS.1213) or ((g.210585.CDS.1079 or g.210585.CDS.4103) and (g.210585.CDS.4273 or g.210585.CDS.1213)).
- (S)-malate(2-) + Menaquinone 8 => Menaquinol 8 + Oxaloacetate in the cytosol. Malate dehydrogenase (menaquinone 8 as acceptor), encoded by g.210585.CDS.4204.
- FAD + Succinate <=> FADH2 + Fumarate in the cytosol. succinate dehydrogenase (EC 1.3.5.1), encoded by (g.210585.CDS.4103 or g.210585.CDS.1079) and unknown gene and (g.210585.CDS.4273 or g.210585.CDS.1213).
- 2-Demethylmenaquinol 8 + Fumarate => 2-Demethylmenaquinone 8 + Succinate in the cytosol. fumarate reductase (EC 1.3.99.1), encoded by (g.210585.CDS.1213 or g.210585.CDS.4273) or ((g.210585.CDS.4273 or g.210585.CDS.1213) and (g.210585.CDS.4103 or g.210585.CDS.1079)).
- Ubiquinone-8 + Succinate => Fumarate + Ubiquinol-8 in the cytosol. succinate dehydrogenase (irreversible), encoded by (g.210585.CDS.4273 or g.210585.CDS.1213) or ((g.210585.CDS.1213 or g.210585.CDS.4273) and (g.210585.CDS.4103 or g.210585.CDS.1079)).
- Fumarate + Ubiquinol-8 => Ubiquinone-8 + Succinate in the cytosol. fumarate reductase, no gene assigned.
- ATP + CoA + Succinate <=> ADP + phosphate + Succinyl-CoA in the cytosol. succinyl-CoA synthetase (ADP-forming) (EC 6.2.1.5), encoded by g.210585.CDS.1708 and g.210585.CDS.3426.
- dihydrolipoamide + Succinyl-CoA => S-Succinyldihydrolipoamide + CoA in the cytosol. succinyl-CoA:enzyme N6-(dihydrolipoyl)lysine S-succinyltransferase, irreversible, encoded by g.210585.CDS.1527.
- Fumarate + H2O <=> (S)-malate(2-) in the cytosol. Fumarase (EC 4.2.1.2), encoded by g.210585.CDS.310.
- FAD + (S)-malate(2-) => FADH2 + Oxaloacetate in the cytosol. (S)-Malate:FAD oxidoreductase, irreversible, encoded by g.210585.CDS.4204.
- (S)-malate(2-) + Ubiquinone-8 => Oxaloacetate + Ubiquinol-8 in the cytosol. Malate dehydrogenase (ubiquinone 8 as acceptor), encoded by g.210585.CDS.4204.

Genes: g.210585.CDS.1683, g.210585.CDS.3713, g.210585.CDS.3500, g.210585.CDS.4273, g.210585.CDS.1213, g.210585.CDS.1079, g.210585.CDS.4103, g.210585.CDS.310, g.210585.CDS.4204, g.210585.CDS.506, g.210585.CDS.756, g.210585.CDS.3303, g.210585.CDS.3581, g.210585.CDS.2224, g.210585.CDS.3184, g.210585.CDS.1708, g.210585.CDS.3426, g.210585.CDS.1527

Subsystem: Citric acid cycle